Aminobenzoate degradation in Paenibacillus lactis 154
Subsystem of AGORA 1.03 Paenibacillus lactis 154, a genome-scale metabolic model of Paenibacillus lactis 154. It holds 3 reactions and 3 genes.

- 4-hydroxybenzoate + proton <-> carbon dioxide + Phenol in the cytosol. 4 hydroxybenzoate carboxy lyase phenol forming, encoded by g.27495.CDS.5390.
- 4-nitrophenyl phosphate(2-) + Water -> proton + hydrogenphosphate + 4-Hydroxynitrobenzene, p-Nitrophenol in the cytosol. 4-Nitrophenyl phosphate phosphohydrolase, encoded by g.27495.CDS.5116.
- Benzamide + Water -> benzoate + Ammonium in the cytosol. Acylamide aminohydrolase, encoded by g.27495.CDS.2057.

Genes: g.27495.CDS.5390, g.27495.CDS.5116, g.27495.CDS.2057